Sinorhizobium_meliloti_1021_SEED_model (Unsaif/metabolic_modelling_advancements): Reactions with no subsystem (part 1 of 3)
Organism: Sinorhizobium meliloti 1021
453 reactions and 369 genes.

1. EX_cpd01107_b
   Decanoate <->  (extracellular)

2. Lysophospholipase L2 (2-acylglycerophosphoglycerol, n-C18:1), EC 3.1.1.5
   H2O + 2 Acyl sn glycero 3 phosphoglycerol octadec 11 enoyl <-> octadecenoate + H + Glycerophosphoglycerol  (cytosol)
   Genes: smc04041 or smc02818

3. Lysophospholipase L1 (2-acylglycerophosphoglycerol, n-C16:1) (periplasm), EC 3.1.1.5
   1 Acyl sn glycero 3 phosphoglycerol hexadec 9 enoyl + H2O <-> H + hexadecenoate + Glycerophosphoglycerol  (cytosol)
   Genes: smc04041 or smc02818

4. Lysophospholipase L1 (2-acylglycerophosphoglycerol, n-C18:1) (periplasm), EC 3.1.1.5
   1 Acyl sn glycero 3 phosphoglycerol octadec 11 enoyl + H2O <-> octadecenoate + H + Glycerophosphoglycerol  (cytosol)
   Genes: smc04041 or smc02818

5. Lysophospholipase L1 (2-acylglycerophosphoglycerol, n-C14:1) (periplasm), EC 3.1.1.5
   H2O + 1 Acyl sn glycero 3 phosphoglycerol tetradec 7 enoyl <-> H + tetradecenoate + Glycerophosphoglycerol  (cytosol)
   Genes: smc04041 or smc02818

6. Glycerophosphodiester phosphodiesterase (Glycerophosphoglycerol), EC 3.1.4.46
   H2O + Glycerophosphoglycerol -> Glycerol 3 phosphate + Glycerol  (cytosol)
   Genes: smc00620 or smc02104 or smc03129 or smc02646

7. Lysophospholipase L1 (2-acylglycerophosphotidate, n-C16:1) (periplasm), EC 3.1.1.5
   H2O + 1 hexadec 9 enoyl sn glycerol 3 phosphate <-> H + hexadecenoate + Glycerol 3 phosphate  (cytosol)
   Genes: smc04041 or smc02818

8. Lysophospholipase L2 (2-acylglycerophosphotidate, n-C18:1), EC 3.1.1.5
   2 octadec 11 enoyl sn glycerol 3 phosphate + H2O <-> octadecenoate + H + Glycerol 3 phosphate  (cytosol)
   Genes: smc04041 or smc02818

9. isoheptadecanoyl-CDPdiacylglycerol:sn-glycerol-3-phosphate 3-phosphatidyltransferase, EC 2.7.8.5
   CDP-1,2-diisoheptadecanoylglycerol + Glycerol 3 phosphate <-> Diisoheptadecanoylphosphatidylglycerophosphate + CMP  (cytosol)
   Genes: smc02159 or smc00601

10. isoheptadecanoyl-Phosphatidylglycerophosphate phosphohydrolase, EC 3.1.3.27
   H2O + Diisoheptadecanoylphosphatidylglycerophosphate -> H + Phosphate + Diisoheptadecanoylphosphatidylglycerol  (cytosol)
   Genes: smc04406

11. isoheptadecanoyl-cardiolipin synthase
   2 Diisoheptadecanoylphosphatidylglycerol <-> Isoheptadecanoylcardiolipin (B. subtilis) + Glycerol  (cytosol)
   Genes: smc02076 or smc04448

12. isopentadecanoyl-cardiolipin synthase
   2 Diisopentadecanoylphosphatidylglycerol <-> Isopentadecanoylcardiolipin (B. subtilis) + Glycerol  (cytosol)
   Genes: smc02076 or smc04448

13. palmitoyl-cardiolipin synthase
   2 Phosphatidylglycerol dihexadecanoyl <-> Palmitoylcardiolipin (B. subtilis) + Glycerol  (cytosol)
   Genes: smc02076 or smc04448

14. anteisoheptadecanoyl-cardiolipin synthase
   2 Dianteisoheptadecanoylphosphatidylglycerol <-> Anteisoheptadecanoylcardiolipin (B. subtilis) + Glycerol  (cytosol)
   Genes: smc02076 or smc04448

15. anteisopentadecanoyl-cardiolipin synthase
   2 Dianteisopentadecanoylphosphatidylglycerol <-> Anteisopentadecanoylcardiolipin (B. subtilis) + Glycerol  (cytosol)
   Genes: smc02076 or smc04448

16. myristoyl-cardiolipin synthase
   2 Phosphatidylglycerol ditetradecanoyl <-> Myristoylcardiolipin (B. subtilis) + Glycerol  (cytosol)
   Genes: smc02076 or smc04448

17. isohexadecanoyl-cardiolipin synthase
   2 Diisohexadecanoylphosphatidylglycerol <-> Isohexadecanoylcardiolipin (B. subtilis) + Glycerol  (cytosol)
   Genes: smc02076 or smc04448

18. isotetradecanoyl-cardiolipin synthase
   2 Diisotetradecanoylphosphatidylglycerol <-> Isotetradecanoylcardiolipin (B. subtilis) + Glycerol  (cytosol)
   Genes: smc02076 or smc04448

19. stearoyl-cardiolipin synthase
   2 Phosphatidylglycerol dioctadecanoyl <-> Stearoylcardiolipin (B. subtilis) + Glycerol  (cytosol)
   Genes: smc02076 or smc04448

20. cardiolipin synthase (periplasmic, n-C18:1)
   2 Phosphatidylglycerol dioctadec 11 enoyl <-> Glycerol + cardiolipin tetraoctadec-11-enoyl  (cytosol)
   Genes: smc02076

21. Bulk soil biomass reaction
   0.000906123 DNA + 0.00229662 RNA + 0.000454581 Protein + 0.0128985 Phosphatidylglycerol dioctadec 11 enoyl + 0.00272529 cardiolipin tetraoctadec-11-enoyl + 0.0435245 phosphatidylethanolamine dioctadec 11 enoyl + 0.0973693 Lecithin + 0.00330731 1 2 Diacyl sn glycerol dioctadec 11 enoyl + 0.0033778 Ornithine lipid + 0.02467 Glycogen + 1.02219 Poly-beta-hydroxybutyrate + 0.0177509 Peptidoglycan polymer (n subunits) + 0.00718533 core oligosaccharide lipid A + 0.0249187 n subunits low molecular weight succinoglycan + 0.00622968 n subunits high molecular weight succinoglycan + 0.000263561 Putrescine + 5.2742e-05 Spermidine -> 0.02467 glycogen(n-1) + 1.02219 ((R)-3-Hydroxybutanoyl)(n-2) + 0.0177509 Peptidoglycan polymer (n-1 subunits) + 0.0249187 n-1 subunits low molecular weight succinoglycan + 0.00622968 n-1 subunits high molecular weight succinoglycan + Biomass  (cytosol)

22. poly-beta-hydroxybutyrate synthesis, EC 2.3.1.-
   2 R 3 Hydroxybutanoyl CoA + ((R)-3-Hydroxybutanoyl)(n-2) <-> Poly-beta-hydroxybutyrate + 2 CoA  (cytosol)
   Genes: smc00296

23. Rhizosphere soil biomass reaction
   0.000906123 DNA + 0.00229662 RNA + 0.000454581 Protein + 0.0128985 Phosphatidylglycerol dioctadec 11 enoyl + 0.00272529 cardiolipin tetraoctadec-11-enoyl + 0.0435245 phosphatidylethanolamine dioctadec 11 enoyl + 0.0973693 Lecithin + 0.00330731 1 2 Diacyl sn glycerol dioctadec 11 enoyl + 0.0033778 Ornithine lipid + 0.02467 Glycogen + 1.02219 Poly-beta-hydroxybutyrate + 0.0177509 Peptidoglycan polymer (n subunits) + 0.00718533 core oligosaccharide lipid A + 0.0498374 n subunits low molecular weight succinoglycan + 0.0124594 n subunits high molecular weight succinoglycan + 0.000263561 Putrescine + 5.2742e-05 Spermidine + 0.000892701 Nod factor -> 0.02467 glycogen(n-1) + 1.02219 ((R)-3-Hydroxybutanoyl)(n-2) + 0.0177509 Peptidoglycan polymer (n-1 subunits) + 0.0498374 n-1 subunits low molecular weight succinoglycan + 0.0124594 n-1 subunits high molecular weight succinoglycan + Biomass  (cytosol)

24. glycogen synthase (ADPGlc), EC 2.4.1.21
   ADPglucose + glycogen(n-1) <-> ADP + Glycogen  (cytosol)
   Genes: smc03924 or smb20704

25. cpd00155 phosphorylase, EC 2.4.1.1
   H + Phosphate + Glycogen <-> Glucose 1 phosphate + glycogen(n-1)  (cytosol)
   Genes: smc04460

26. Nitrogen fixing symbiosis reaction
   L Alanine [cytosol] + L Aspartate [cytosol] + L Arginine [cytosol] + Fixed ammonia [cytosol] + Palmitate [cytosol] + Glycogen [cytosol] + 0.01 Symbiosis cofactors [cytosol] + 3 H [cytosol] -> L Alanine [extracellular] + L Aspartate [extracellular] + Fixed ammonia [extracellular] + glycogen(n-1) [cytosol]

27. Peptidoglycan subunit synthesis
   Peptidoglycan polymer (n-1 subunits) + Undecaprenyl diphospho N acetylmuramoyl N acetylglucosamine L ala D glu meso 2 6 diaminopimeloyl D ala D ala <-> Bactoprenyl diphosphate + Peptidoglycan polymer (n subunits)  (cytosol)
   Genes: smc02856 or sma1905 or smc00122 or sma2294 or smc01334 or smb21297

28. HMW Succinoglycan biosynthesis
   EPSI intermediate - 1 galactose 7 glucose 1 acetyl 1 succinyl 1 pyruvate + n-1 subunits high molecular weight succinoglycan -> n subunits high molecular weight succinoglycan + Bactoprenyl diphosphate  (cytosol)
   Genes: smb20961 and smb20944

29. HMW Succinoglycan cleavage, EC 3.2.1.73, 3.2.1.39
   n subunits high molecular weight succinoglycan + n-1 subunits low molecular weight succinoglycan -> n-1 subunits high molecular weight succinoglycan + n subunits low molecular weight succinoglycan  (cytosol)
   Genes: smb20955 or smb20932

30. LMW Succinoglycan biosynthesis
   EPSI intermediate - 1 galactose 7 glucose 1 acetyl 1 succinyl 1 pyruvate + n-1 subunits low molecular weight succinoglycan -> n subunits low molecular weight succinoglycan + Bactoprenyl diphosphate  (cytosol)
   Genes: smb20961 and smb20950

31. anteisoheptadecanoyl-glycerol-3-phosphate O-acyltransferase, EC 2.3.1.15
   fa12coa + Glycerol 3 phosphate -> 1-anteisoheptadecanoyl-sn-glycerol 3-phosphate + CoA  (cytosol)
   Genes: smc01362 and smc01784

32. anteisoheptadecanoyl-1-acylglycerol-3-phosphate O-acyltransferase, EC 2.3.1.51
   1-anteisoheptadecanoyl-sn-glycerol 3-phosphate + fa12coa -> 1,2-dianteisoheptadecanoyl-sn-glycerol 3-phosphate + CoA  (cytosol)
   Genes: smc02158 or smc01116

33. anteisoheptadecanoyl-phosphatidate cytidylyltransferase, EC 2.7.7.41
   1,2-dianteisoheptadecanoyl-sn-glycerol 3-phosphate + CTP <-> CDP-1,2-dianteisoheptadecanoylglycerol + PPi  (cytosol)
   Genes: smc02157 or smc02096

34. anteisoheptadecanoyl-CDPdiacylglycerol-serine O-phosphatidyltransferase, EC 2.7.8.8
   CDP-1,2-dianteisoheptadecanoylglycerol + L Serine -> Dianteisoheptadecanoylphosphatidylserine + H + CMP  (cytosol)
   Genes: smc00552

35. anteisoheptadecanoyl-phosphatidylserine decarboxylase, EC 4.1.1.65
   Dianteisoheptadecanoylphosphatidylserine + 2 H <-> Dianteisoheptadecanoylphosphatidylethanolamine + CO2  (cytosol)
   Genes: smc00551

36. anteisoheptadecanoyl-CDPdiacylglycerol:sn-glycerol-3-phosphate 3-phosphatidyltransferase, EC 2.7.8.5
   CDP-1,2-dianteisoheptadecanoylglycerol + Glycerol 3 phosphate <-> Dianteisoheptadecanoylphosphatidylglycerophosphate + CMP  (cytosol)
   Genes: smc02159 or smc00601

37. anteisoheptadecanoyl-Phosphatidylglycerophosphate phosphohydrolase, EC 3.1.3.27
   Dianteisoheptadecanoylphosphatidylglycerophosphate + H2O -> Dianteisoheptadecanoylphosphatidylglycerol + H + Phosphate  (cytosol)
   Genes: smc04406

38. anteisoheptadecanoyl-Diacylglycerol kinase, EC 2.7.1.107
   1,2-Dianteisoheptadecanoyl-sn-glycerol + ATP <-> 1,2-dianteisoheptadecanoyl-sn-glycerol 3-phosphate + ADP  (cytosol)
   Genes: smc04213

39. Lysophospholipase L2 (2-acylglycerophosphotidate, n-C18:0), EC 3.1.1.5
   2 octadecanoyl sn glycerol 3 phosphate + H2O <-> ocdca + H + Glycerol 3 phosphate  (cytosol)
   Genes: smc04041 or smc02818

40. myristoyl-glycerol-3-phosphate O-acyltransferase, EC 2.3.1.15
   Myristoyl CoA + Glycerol 3 phosphate -> 1 tetradecanoyl sn glycerol 3 phosphate + CoA  (cytosol)
   Genes: smc01362 and smc01784

41. myristoyl-1-acylglycerol-3-phosphate O-acyltransferase, EC 2.3.1.51
   1 tetradecanoyl sn glycerol 3 phosphate + Myristoyl CoA -> 1 2 ditetradecanoyl sn glycerol 3 phosphate + CoA  (cytosol)
   Genes: smc02158 or smc01116

42. diacylglycerol kinase (n-C14:0), EC 2.7.1.107
   ATP + 1 2 Diacyl sn glycerol ditetradecanoyl <-> 1 2 ditetradecanoyl sn glycerol 3 phosphate + ADP  (cytosol)
   Genes: smc04213

43. CDP-diacylglycerol synthetase (n-C14:0), EC 2.7.7.41
   1 2 ditetradecanoyl sn glycerol 3 phosphate + CTP <-> CDP 1 2 ditetradecanoylglycerol + PPi  (cytosol)
   Genes: smc02157 or smc02096

44. Phosphatidylserine syntase (n-C14:0), EC 2.7.8.8
   CDP 1 2 ditetradecanoylglycerol + L Serine -> phosphatidylserine ditetradecanoyl + H + CMP  (cytosol)
   Genes: smc00552

45. Phosphatidylserine decarboxylase (n-C14:0), EC 4.1.1.65
   phosphatidylserine ditetradecanoyl + 2 H <-> CO2 + phosphatidylethanolamine ditetradecanoyl  (cytosol)
   Genes: smc00551

46. Phosphatidylglycerol synthase (n-C14:0), EC 2.7.8.5
   CDP 1 2 ditetradecanoylglycerol + Glycerol 3 phosphate <-> Phosphatidylglycerophosphate ditetradecanoyl + CMP  (cytosol)
   Genes: smc02159 or smc00601

47. phosphatidylglycerol phosphate phosphatase (n-C14:0), EC 3.1.3.27
   Phosphatidylglycerophosphate ditetradecanoyl + H2O -> H + Phosphate + Phosphatidylglycerol ditetradecanoyl  (cytosol)
   Genes: smc04406

48. 1-tetradecanoyl-sn-glycerol 3-phosphate O-acyltransferase (n-C14:0), EC 2.3.1.51
   1 tetradecanoyl sn glycerol 3 phosphate + Myristoyl ACP <-> 1 2 ditetradecanoyl sn glycerol 3 phosphate + ACP  (cytosol)
   Genes: smc02158 or smc01116

49. 1-octadecanoyl-sn-glycerol 3-phosphate O-acyltransferase (n-C18:0), EC 2.3.1.51
   Octadecanoyl ACP + 1 octadecanoyl sn glycerol 3 phosphate <-> ACP + 1 2 dioctadecanoyl sn glycerol 3 phosphate  (cytosol)
   Genes: smc02158 or smc01116

50. 3-methylbutanoyl-CoA:[acyl-carrier-protein] transferase, EC 2.3.1.0
   ACP + Isovaleryl CoA -> isovaleryl-ACP + CoA  (cytosol)
   Genes: unknown gene

51. 3-methylbutanoyl-ACP:malonyl-[acyl-carrier-protein] C-acyltransferase (decarboxylating), EC 2.3.1.0
   H + isovaleryl-ACP + Malonyl acyl carrierprotein -> 5-methyl-3-oxo-hexanoyl-ACP + ACP + CO2  (cytosol)
   Genes: (smc01785 and (smc00574 or smc04273 or smc04275)) or smc00327

52. C180SN
   Octadecanoyl ACP + 16 NADP + 7 ACP + 8 H2O + 7 CO2 -> 23 H + Acetoacetyl ACP + 16 NADPH + 7 Malonyl acyl carrierprotein  (cytosol)
   Genes: unknown gene

53. 3-Oxooctodecanoyl-ACP:malonyl-[acyl-carrier-protein] C-acyltransferase (decarboxylating), EC 2.3.1.0
   H + hexadecanoyl-acp + Malonyl acyl carrierprotein -> ACP + CO2 + 3-Oxooctodecanoyl-ACP  (cytosol)
   Genes: (smc01785 and (smc00574 or smc04273 or smc04275)) or smc00327

54. 2-methylbutanoyl-CoA:[acyl-carrier-protein] transferase, EC 2.3.1.0
   ACP + 2 Methylbutyryl CoA -> 2-methylbutyryl-ACP + CoA  (cytosol)
   Genes: smc00571

55. 4-methyl-3-oxo-hexanoyl-ACP:malonyl-[acyl-carrier-protein] C-acyltransferase (decarboxylating), EC 2.3.1.0
   H + 2-methylbutyryl-ACP + Malonyl acyl carrierprotein -> 4-methyl-3-oxo-hexanoyl-ACP + ACP + CO2  (cytosol)
   Genes: (smc01785 and (smc00574 or smc04273 or smc04275)) or smc00327

56. acyl-[acyl-carrier-protein] synthetase  (n-C14:1), EC 1.4.1.4
   ATP + H + ACP + tetradecenoate -> PPi + AMP + Tetradecenoyl ACP  (cytosol)
   Genes: unknown gene

57. glycerol-3-phosphate acyltransferase (C14:1), EC 2.3.1.15
   Tetradecenoyl ACP + Glycerol 3 phosphate -> ACP + 1 tetradec 7 enoyl sn glycerol 3 phosphate  (cytosol)
   Genes: smc01362 and smc01784

58. 1-tetradec-7-enoyl-sn-glycerol 3-phosphate O-acyltransferase (n-C14:1), EC 2.3.1.51
   Tetradecenoyl ACP + 1 tetradec 7 enoyl sn glycerol 3 phosphate -> ACP + 1 2 ditetradec 7 enoyl sn glycerol 3 phosphate  (cytosol)
   Genes: smc02158 or smc01116

59. Nod factor acyltransferase
   trans-2-cis-9-palmitoleoyl-[acyl-carrier protein] + Acetylated, deacetylated tetra-GlcNac <-> ACP + Acylated, acetylated, deacetylated tetra-GlcNac  (cytosol)
   Genes: sma0869

60. Lyso-ornithine lipid biosynthesis
   Ornithine + 3-Hydroxyoctodecanoyl-ACP <-> ACP + Lyso-ornithine lipid  (cytosol)
   Genes: smc01127

61. Ornithine lipid biosynthesis, EC 2.3.1.51
   Lyso-ornithine lipid + trans-Octodec-2-enoyl-ACP <-> ACP + Ornithine lipid  (cytosol)
   Genes: smc01116

62. acyl-[acyl-carrier-protein] synthetase  (n-C18:1), EC 6.2.1.20
   ATP + H + ACP + octadecenoate <-> PPi + AMP + Octadecenoyl ACP  (cytosol)
   Genes: unknown gene

63. 1-octadec-7-enoyl-sn-glycerol 3-phosphate O-acyltransferase (n-C18:1), EC 2.3.1.51
   1 octadec 11 enoyl sn glycerol 3 phosphate + Octadecenoyl ACP -> ACP + 1 2 dioctadec 11 enoyl sn glycerol 3 phosphate  (cytosol)
   Genes: smc02158 or smc01116

64. CDP-diacylglycerol synthetase (n-C18:1), EC 2.7.7.41
   1 2 dioctadec 11 enoyl sn glycerol 3 phosphate + CTP <-> CDP 1 2 dioctadec 11 enoylglycerol + PPi  (cytosol)
   Genes: smc02157 or smc02096

65. Phosphatidylglycerol synthase (n-C18:1), EC 2.7.8.5
   CDP 1 2 dioctadec 11 enoylglycerol + Glycerol 3 phosphate <-> Phosphatidylglycerophosphate dioctadec 11 enoyl + CMP  (cytosol)
   Genes: smc02159 or smc00601

66. phosphatidylglycerol phosphate phosphatase (n-C18:1), EC 3.1.3.27
   Phosphatidylglycerophosphate dioctadec 11 enoyl + H2O -> H + Phosphatidylglycerol dioctadec 11 enoyl + Phosphate  (cytosol)
   Genes: smc04406

67. Phosphatidylserine syntase (n-C18:1), EC 2.7.8.8
   CDP 1 2 dioctadec 11 enoylglycerol + L Serine -> phosphatidylserine dioctadec 11 enoyl + H + CMP  (cytosol)
   Genes: smc00552

68. Phosphatidylserine decarboxylase (n-C18:1), EC 4.1.1.65
   phosphatidylserine dioctadec 11 enoyl + 2 H <-> CO2 + phosphatidylethanolamine dioctadec 11 enoyl  (cytosol)
   Genes: smc00551

69. phosphatidylethanolamine methylation, EC 2.1.1.17
   phosphatidylethanolamine dioctadec 11 enoyl + S Adenosyl L methionine <-> S Adenosyl homocysteine + Monomethylphosphatidylethanolamine  (cytosol)
   Genes: smc00414

70. S-adenosyl-L-methionine:cobalt-factor-II C20-methyltransferase, EC 2.1.1.151
   S Adenosyl L methionine + Cobalt precorrin 2 <-> H + Cobalt precorrin 3 + S Adenosyl homocysteine  (cytosol)
   Genes: smc03191

71. S-adenosyl-L-methionine:(E)-prop-1-ene-1,2,3-tricarboxylate, EC 2.1.1.144
   S Adenosyl L methionine + trans Aconitate <-> S Adenosyl homocysteine + E 3 Methoxycarbonylpent 2 enedioate  (cytosol)
   Genes: smc00225

72. monomethylphosphatidylethanolamine methylation, EC 2.1.1.17
   Monomethylphosphatidylethanolamine + S Adenosyl L methionine <-> S Adenosyl homocysteine + Dimethylphosphatidylethanolamine  (cytosol)
   Genes: smc00414

73. dimethylphosphatidylethanolamine methylation, EC 2.1.1.17
   Dimethylphosphatidylethanolamine + S Adenosyl L methionine <-> S Adenosyl homocysteine + Lecithin  (cytosol)
   Genes: smc00414

74. diacylglycerol kinase (n-C18:1), EC 2.7.1.107
   ATP + 1 2 Diacyl sn glycerol dioctadec 11 enoyl <-> 1 2 dioctadec 11 enoyl sn glycerol 3 phosphate + ADP  (cytosol)
   Genes: smc04213

75. glycerol-3-phosphate acyltransferase (C18:1), EC 2.3.1.15
   Glycerol 3 phosphate + Octadecenoyl ACP -> ACP + 1 octadec 11 enoyl sn glycerol 3 phosphate  (cytosol)
   Genes: smc01362 and smc01784

76. Lysophospholipase L1 (2-acylglycerophosphotidate, n-C18:1) (periplasm), EC 3.1.1.5
   H2O + 1 octadec 11 enoyl sn glycerol 3 phosphate <-> octadecenoate + H + Glycerol 3 phosphate  (cytosol)
   Genes: smc04041 or smc02818

77. glycerol-3-phosphate acyltransferase (C16:0), EC 2.3.1.15
   Glycerol 3 phosphate + Palmitoyl-ACP -> ACP + 1 hexadecanoyl sn glycerol 3 phosphate  (cytosol)
   Genes: smc01362 and smc01784

78. Lysophospholipase L1 (2-acylglycerophosphotidate, n-C16:0) (periplasm), EC 3.1.1.5
   H2O + 1 hexadecanoyl sn glycerol 3 phosphate <-> H + Glycerol 3 phosphate + Palmitate  (cytosol)
   Genes: smc04041 or smc02818

79. Phosphatidylglycerol synthase (n-C16:0), EC 2.7.8.5
   Glycerol 3 phosphate + CDP 1 2 dihexadecanoylglycerol <-> Phosphatidylglycerophosphate dihexadecanoyl + CMP  (cytosol)
   Genes: smc02159 or smc00601

80. phosphatidylglycerol phosphate phosphatase (n-C16:0), EC 3.1.3.27
   H2O + Phosphatidylglycerophosphate dihexadecanoyl -> Phosphatidylglycerol dihexadecanoyl + H + Phosphate  (cytosol)
   Genes: smc04406

81. anteisopentadecanoyl-glycerol-3-phosphate O-acyltransferase, EC 2.3.1.15
   Glycerol 3 phosphate + fa4coa -> CoA + 1-anteisopentadecanoyl-sn-glycerol 3-phosphate  (cytosol)
   Genes: smc01362 and smc01784

82. anteisopentadecanoyl-1-acylglycerol-3-phosphate O-acyltransferase, EC 2.3.1.51
   fa4coa + 1-anteisopentadecanoyl-sn-glycerol 3-phosphate -> 1,2-dianteisopentadecanoyl-sn-glycerol 3-phosphate + CoA  (cytosol)
   Genes: smc02158 or smc01116

83. anteisopentadecanoyl-Diacylglycerol kinase, EC 2.7.1.107
   ATP + 1,2-Dianteisopentadecanoyl-sn-glycerol <-> 1,2-dianteisopentadecanoyl-sn-glycerol 3-phosphate + ADP  (cytosol)
   Genes: smc04213

84. anteisopentadecanoyl-phosphatidate cytidylyltransferase, EC 2.7.7.41
   1,2-dianteisopentadecanoyl-sn-glycerol 3-phosphate + CTP <-> PPi + CDP-1,2-dianteisopentadecanoylglycerol  (cytosol)
   Genes: smc02157 or smc02096

85. anteisopentadecanoyl-CDPdiacylglycerol-serine O-phosphatidyltransferase, EC 2.7.8.8
   L Serine + CDP-1,2-dianteisopentadecanoylglycerol -> H + Dianteisopentadecanoylphosphatidylserine + CMP  (cytosol)
   Genes: smc00552

86. anteisopentadecanoyl-phosphatidylserine decarboxylase, EC 4.1.1.65
   2 H + Dianteisopentadecanoylphosphatidylserine <-> Dianteisopentadecanoylphosphatidylethanolamine + CO2  (cytosol)
   Genes: smc00551

87. anteisopentadecanoyl-CDPdiacylglycerol:sn-glycerol-3-phosphate 3-phosphatidyltransferase, EC 2.7.8.5
   Glycerol 3 phosphate + CDP-1,2-dianteisopentadecanoylglycerol <-> Dianteisopentadecanoylphosphatidylglycerophosphate + CMP  (cytosol)
   Genes: smc02159 or smc00601

88. anteisopentadecanoyl-Phosphatidylglycerophosphate phosphohydrolase, EC 3.1.3.27
   H2O + Dianteisopentadecanoylphosphatidylglycerophosphate -> Dianteisopentadecanoylphosphatidylglycerol + H + Phosphate  (cytosol)
   Genes: smc04406

89. glycerol-3-phosphate acyltransferase (C18:0), EC 2.3.1.15
   Octadecanoyl ACP + Glycerol 3 phosphate -> 1 octadecanoyl sn glycerol 3 phosphate + ACP  (cytosol)
   Genes: smc01362 and smc01784

90. Lysophospholipase L1 (2-acylglycerophosphotidate, n-C18:0) (periplasm), EC 3.1.1.5
   1 octadecanoyl sn glycerol 3 phosphate + H2O <-> ocdca + H + Glycerol 3 phosphate  (cytosol)
   Genes: smc04041 or smc02818

91. Lysophospholipase L2 (2-acylglycerophosphotidate, n-C12:0), EC 3.1.1.5
   H2O + 2 dodecanoyl sn glycerol 3 phosphate <-> H + ddca + Glycerol 3 phosphate  (cytosol)
   Genes: smc04041 or smc02818

92. Lysophospholipase L1 (2-acylglycerophosphoethanolamine, n-C12:0) (periplasm), EC 3.1.1.5
   1 Acyl sn glycero 3 phosphoethanolamine dodecanoyl + H2O <-> H + ddca + Glycerophosphoethanolamine  (cytosol)
   Genes: smc04041 or smc02818

93. Lysophospholipase L2 (2-acylglycerophosphoethanolamine, n-C12:0), EC 3.1.1.5
   2 Acyl sn glycero 3 phosphoethanolamine dodecanoyl + H2O <-> H + ddca + Glycerophosphoethanolamine  (cytosol)
   Genes: smc04041 or smc02818

94. Lysophospholipase L1 (2-acylglycerophosphoglycerol, n-C12:0) (periplasm), EC 3.1.1.5
   1 Acyl sn glycero 3 phosphoglycerol dodecanoyl + H2O <-> H + ddca + Glycerophosphoglycerol  (cytosol)
   Genes: smc04041 or smc02818

95. Lysophospholipase L1 (2-acylglycerophosphotidate, n-C12:0) (periplasm), EC 3.1.1.5
   1 dodecanoyl sn glycerol 3 phosphate + H2O <-> H + ddca + Glycerol 3 phosphate  (cytosol)
   Genes: smc04041 or smc02818

96. Lysophospholipase L2 (2-acylglycerophosphoglycerol, n-C12:0), EC 3.1.1.5
   2 Acyl sn glycero 3 phosphoglycerol dodecanoyl + H2O <-> H + ddca + Glycerophosphoglycerol  (cytosol)
   Genes: smc04041 or smc02818

97. Lysophospholipase L1 (2-acylglycerophosphoglycerol, n-C18:0) (periplasm), EC 3.1.1.5
   H2O + 1 Acyl sn glycero 3 phosphoglycerol octadecanoyl <-> ocdca + H + Glycerophosphoglycerol  (cytosol)
   Genes: smc04041 or smc02818

98. Lysophospholipase L2 (2-acylglycerophosphoglycerol, n-C18:0), EC 3.1.1.5
   H2O + 2 Acyl sn glycero 3 phosphoglycerol octadecanoyl <-> ocdca + H + Glycerophosphoglycerol  (cytosol)
   Genes: smc04041 or smc02818

99. Lysophospholipase L2 (2-acylglycerophosphoglycerol, n-C16:0), EC 3.1.1.5
   H2O + 2 Acyl sn glycero 3 phosphoglycerol hexadecanoyl <-> H + Palmitate + Glycerophosphoglycerol  (cytosol)
   Genes: smc04041 or smc02818

100. Lysophospholipase L1 (2-acylglycerophosphoglycerol, n-C16:0) (periplasm), EC 3.1.1.5
   1 Acyl sn glycero 3 phosphoglycerol hexadecanoyl + H2O <-> H + Palmitate + Glycerophosphoglycerol  (cytosol)
   Genes: smc04041 or smc02818

101. Lysophospholipase L2 (2-acylglycerophosphoglycerol, n-C16:1), EC 3.1.1.5
   H2O + 2 Acyl sn glycero 3 phosphoglycerol hexadec 9 enoyl <-> H + hexadecenoate + Glycerophosphoglycerol  (cytosol)
   Genes: smc04041 or smc02818

102. Lysophospholipase L1 (2-acylglycerophosphoglycerol, n-C14:0) (periplasm), EC 3.1.1.5
   H2O + 1 Acyl sn glycero 3 phosphoglycerol tetradecanoyl <-> H + Myristic acid + Glycerophosphoglycerol  (cytosol)
   Genes: smc04041 or smc02818

103. Lysophospholipase L2 (2-acylglycerophosphoglycerol, n-C14:0), EC 3.1.1.5
   H2O + 2 Acyl sn glycero 3 phosphoglycerol tetradecanoyl <-> H + Myristic acid + Glycerophosphoglycerol  (cytosol)
   Genes: smc04041 or smc02818

104. Lysophospholipase L2 (2-acylglycerophosphotidate, n-C14:0), EC 3.1.1.5
   2 tetradecanoyl sn glycerol 3 phosphate + H2O <-> H + Glycerol 3 phosphate + Myristic acid  (cytosol)
   Genes: smc04041 or smc02818

105. Lysophospholipase L2 (2-acylglycerophosphotidate, n-C16:1), EC 3.1.1.5
   H2O + 2 hexadec 9 enoyl sn glycerol 3 phosphate <-> H + hexadecenoate + Glycerol 3 phosphate  (cytosol)
   Genes: smc04041 or smc02818

106. isoheptadecanoyl-glycerol-3-phosphate O-acyltransferase, EC 2.3.1.15
   Glycerol 3 phosphate + fa11coa -> 1-isoheptadecanoyl-sn-glycerol 3-phosphate + CoA  (cytosol)
   Genes: smc01362 and smc01784

107. isoheptadecanoyl-1-acylglycerol-3-phosphate O-acyltransferase, EC 2.3.1.51
   fa11coa + 1-isoheptadecanoyl-sn-glycerol 3-phosphate -> 1,2-diisoheptadecanoyl-sn-glycerol 3-phosphate + CoA  (cytosol)
   Genes: smc02158 or smc01116

108. isoheptadecanoyl-Diacylglycerol kinase, EC 2.7.1.107
   ATP + 1,2-Diisoheptadecanoyl-sn-glycerol <-> 1,2-diisoheptadecanoyl-sn-glycerol 3-phosphate + ADP  (cytosol)
   Genes: smc04213

109. isoheptadecanoyl-phosphatidate cytidylyltransferase, EC 2.7.7.41
   1,2-diisoheptadecanoyl-sn-glycerol 3-phosphate + CTP <-> CDP-1,2-diisoheptadecanoylglycerol + PPi  (cytosol)
   Genes: smc02157 or smc02096

110. isoheptadecanoyl-CDPdiacylglycerol-serine O-phosphatidyltransferase, EC 2.7.8.8
   CDP-1,2-diisoheptadecanoylglycerol + L Serine -> H + Diisoheptadecanoylphosphatidylserine + CMP  (cytosol)
   Genes: smc00552

111. isoheptadecanoyl-phosphatidylserine decarboxylase, EC 4.1.1.65
   2 H + Diisoheptadecanoylphosphatidylserine <-> Diisoheptadecanoylphosphatidylethanolamine + CO2  (cytosol)
   Genes: smc00551

112. glycerol-3-phosphate dehydrogenase (menaquinone-8), EC 1.1.99.5
   Glycerol 3 phosphate + Menaquinone 8 -> Menaquinol 8 + Glycerone phosphate  (cytosol)
   Genes: smc02520

113. Glycerone phosphate phosphohydrolase (alkaline optimum), EC 3.1.3.1
   H2O + Glycerone phosphate -> H + Phosphate + Glycerone  (cytosol)
   Genes: smc01907 or smc03108

114. 3-keto-erythronate-4-phosphate decarboxylase
   3-keto-erythronate-4-phosphate <-> Glycerone phosphate + CO2  (cytosol)
   Genes: unknown gene

115. Phosphatidylglycerol synthase (n-C14:1), EC 2.7.8.5
   Glycerol 3 phosphate + CDP 1 2 ditetradec 7 enoylglycerol <-> Phosphatidylglycerophosphate ditetradec 7 enoyl + CMP  (cytosol)
   Genes: smc02159 or smc00601

116. phosphatidylglycerol phosphate phosphatase (n-C14:1), EC 3.1.3.27
   Phosphatidylglycerophosphate ditetradec 7 enoyl + H2O -> H + Phosphate + Phosphatidylglycerol ditetradec 7 enoyl  (cytosol)
   Genes: smc04406

117. Phosphatidylglycerol synthase (n-C18:0), EC 2.7.8.5
   CDP 1 2 dioctadecanoylglycerol + Glycerol 3 phosphate <-> Phosphatidylglycerophosphate dioctadecanoyl + CMP  (cytosol)
   Genes: smc02159 or smc00601

118. phosphatidylglycerol phosphate phosphatase (n-C18:0), EC 3.1.3.27
   H2O + Phosphatidylglycerophosphate dioctadecanoyl -> H + Phosphate + Phosphatidylglycerol dioctadecanoyl  (cytosol)
   Genes: smc04406

119. glycerol-3-phosphate acyltransferase (C14:0), EC 2.3.1.15
   Glycerol 3 phosphate + Myristoyl ACP -> 1 tetradecanoyl sn glycerol 3 phosphate + ACP  (cytosol)
   Genes: smc01362 and smc01784

120. Lysophospholipase L1 (2-acylglycerophosphotidate, n-C14:0) (periplasm), EC 3.1.1.5
   1 tetradecanoyl sn glycerol 3 phosphate + H2O <-> H + Glycerol 3 phosphate + Myristic acid  (cytosol)
   Genes: smc04041 or smc02818

121. isohexadecanoyl-CDPdiacylglycerol:sn-glycerol-3-phosphate 3-phosphatidyltransferase, EC 2.7.8.5
   CDP-1,2-diisohexadecanoylglycerol + Glycerol 3 phosphate <-> Diisohexadecanoylphosphatidylglycerophosphate + CMP  (cytosol)
   Genes: smc02159 or smc00601

122. isohexadecanoyl-Phosphatidylglycerophosphate phosphohydrolase, EC 3.1.3.27
   H2O + Diisohexadecanoylphosphatidylglycerophosphate -> Diisohexadecanoylphosphatidylglycerol + H + Phosphate  (cytosol)
   Genes: smc04406

123. isopentadecanoyl-glycerol-3-phosphate O-acyltransferase, EC 2.3.1.15
   Glycerol 3 phosphate + fa3coa -> 1-isopentadecanoyl-sn-glycerol 3-phosphate + CoA  (cytosol)
   Genes: smc01362 and smc01784

124. isopentadecanoyl-1-acylglycerol-3-phosphate O-acyltransferase, EC 2.3.1.51
   1-isopentadecanoyl-sn-glycerol 3-phosphate + fa3coa -> 1,2-diisopentadecanoyl-sn-glycerol 3-phosphate + CoA  (cytosol)
   Genes: smc02158 or smc01116

125. isopentadecanoyl-Diacylglycerol kinase, EC 2.7.1.107
   ATP + 1,2-Diisopentadecanoyl-sn-glycerol <-> 1,2-diisopentadecanoyl-sn-glycerol 3-phosphate + ADP  (cytosol)
   Genes: smc04213

126. isopentadecanoyl-phosphatidate cytidylyltransferase, EC 2.7.7.41
   1,2-diisopentadecanoyl-sn-glycerol 3-phosphate + CTP <-> PPi + CDP-1,2-diisopentadecanoylglycerol  (cytosol)
   Genes: smc02157 or smc02096

127. isopentadecanoyl-CDPdiacylglycerol-serine O-phosphatidyltransferase, EC 2.7.8.8
   L Serine + CDP-1,2-diisopentadecanoylglycerol -> H + Diisopentadecanoylphosphatidylserine + CMP  (cytosol)
   Genes: smc00552

128. isopentadecanoyl-phosphatidylserine decarboxylase, EC 4.1.1.65
   2 H + Diisopentadecanoylphosphatidylserine <-> Diisopentadecanoylphosphatidylethanolamine + CO2  (cytosol)
   Genes: smc00551

129. isopentadecanoyl-CDPdiacylglycerol:sn-glycerol-3-phosphate 3-phosphatidyltransferase, EC 2.7.8.5
   Glycerol 3 phosphate + CDP-1,2-diisopentadecanoylglycerol <-> Diisopentadecanoylphosphatidylglycerophosphate + CMP  (cytosol)
   Genes: smc02159 or smc00601

130. isopentadecanoyl-Phosphatidylglycerophosphate phosphohydrolase, EC 3.1.3.27
   Diisopentadecanoylphosphatidylglycerophosphate + H2O -> H + Phosphate + Diisopentadecanoylphosphatidylglycerol  (cytosol)
   Genes: smc04406

131. Phosphatidylglycerol synthase (n-C12:0), EC 2.7.8.5
   Glycerol 3 phosphate + CDP 1 2 didodecanoylglycerol <-> Phosphatidylglycerophosphate didodecanoyl + CMP  (cytosol)
   Genes: smc02159 or smc00601

132. phosphatidylglycerol phosphate phosphatase (n-C14:0), EC 3.1.3.27
   H2O + Phosphatidylglycerophosphate didodecanoyl -> H + Phosphate + Phosphatidylglycerol didodecanoyl  (cytosol)
   Genes: smc04406

133. isotetradecanoyl-CDPdiacylglycerol:sn-glycerol-3-phosphate 3-phosphatidyltransferase, EC 2.7.8.5
   Glycerol 3 phosphate + CDP-1,2-diisotetradecanoylglycerol <-> Diisotetradecanoylphosphatidylglycerophosphate + CMP  (cytosol)
   Genes: smc02159 or smc00601

134. isotetradecanoyl-Phosphatidylglycerophosphate phosphohydrolase, EC 3.1.3.27
   H2O + Diisotetradecanoylphosphatidylglycerophosphate -> H + Phosphate + Diisotetradecanoylphosphatidylglycerol  (cytosol)
   Genes: smc04406

135. isohexadecanoyl-glycerol-3-phosphate O-acyltransferase, EC 2.3.1.15
   Glycerol 3 phosphate + fa6coa -> 1-isohexadecanoyl-sn-glycerol 3-phosphate + CoA  (cytosol)
   Genes: smc01362 and smc01784

136. isohexadecanoyl-1-acylglycerol-3-phosphate O-acyltransferase, EC 2.3.1.51
   1-isohexadecanoyl-sn-glycerol 3-phosphate + fa6coa -> 1,2-diisohexadecanoyl-sn-glycerol 3-phosphate + CoA  (cytosol)
   Genes: smc02158 or smc01116

137. isohexadecanoyl-phosphatidate cytidylyltransferase, EC 2.7.7.41
   1,2-diisohexadecanoyl-sn-glycerol 3-phosphate + CTP <-> CDP-1,2-diisohexadecanoylglycerol + PPi  (cytosol)
   Genes: smc02157 or smc02096

138. isohexadecanoyl-CDPdiacylglycerol-serine O-phosphatidyltransferase, EC 2.7.8.8
   CDP-1,2-diisohexadecanoylglycerol + L Serine -> H + Diisohexadecanoylphosphatidylserine + CMP  (cytosol)
   Genes: smc00552

139. isohexadecanoyl-phosphatidylserine decarboxylase, EC 4.1.1.65
   2 H + Diisohexadecanoylphosphatidylserine <-> Diisohexadecanoylphosphatidylethanolamine + CO2  (cytosol)
   Genes: smc00551

140. isohexadecanoyl-Diacylglycerol kinase, EC 2.7.1.107
   ATP + 1,2-Diisohexadecanoyl-sn-glycerol <-> 1,2-diisohexadecanoyl-sn-glycerol 3-phosphate + ADP  (cytosol)
   Genes: smc04213

141. Lysophospholipase L2 (2-acylglycerophosphotidate, n-C16:0), EC 3.1.1.5
   2 hexadecanoyl sn glycerol 3 phosphate + H2O <-> H + Glycerol 3 phosphate + Palmitate  (cytosol)
   Genes: smc04041 or smc02818

142. glycerol-3-phosphate acyltransferase (C12:0), EC 2.3.1.15
   Glycerol 3 phosphate + Dodecanoyl ACP -> 1 dodecanoyl sn glycerol 3 phosphate + ACP  (cytosol)
   Genes: smc01362 and smc01784

143. 1-tetradecanoyl-sn-glycerol 3-phosphate O-acyltransferase (n-C12:0), EC 2.3.1.51
   1 dodecanoyl sn glycerol 3 phosphate + Dodecanoyl ACP -> 1 2 didodecanoyl sn glycerol 3 phosphate + ACP  (cytosol)
   Genes: smc02158 or smc01116

144. diacylglycerol kinase (n-C12:0), EC 2.7.1.107
   ATP + 1 2 Diacyl sn glycerol didodecanoyl <-> 1 2 didodecanoyl sn glycerol 3 phosphate + ADP  (cytosol)
   Genes: smc04213

145. CDP-diacylglycerol synthetase (n-C12:0), EC 2.7.7.41
   1 2 didodecanoyl sn glycerol 3 phosphate + CTP <-> PPi + CDP 1 2 didodecanoylglycerol  (cytosol)
   Genes: smc02157 or smc02096

146. Phosphatidylserine syntase (n-C12:0), EC 2.7.8.8
   CDP 1 2 didodecanoylglycerol + L Serine -> H + phosphatidylserine didodecanoyl + CMP  (cytosol)
   Genes: smc00552

147. Phosphatidylserine decarboxylase (n-C12:0), EC 4.1.1.65
   2 H + phosphatidylserine didodecanoyl <-> phosphatidylethanolamine didodecanoyl + CO2  (cytosol)
   Genes: smc00551

148. Phosphatidylglycerol synthase (n-C16:1), EC 2.7.8.5
   Glycerol 3 phosphate + CDP 1 2 dihexadec 9 enoylglycerol <-> Phosphatidylglycerophosphate dihexadec 9 enoyl + CMP  (cytosol)
   Genes: smc02159 or smc00601